SRR9222338.asm1 (Gibbons-Lab/2021_microbiome_course_data): Fatty acid synthesis
Organism: an organism or community that the file does not name
4 reactions and 7 genes.
The model file names no subsystems; reactions are grouped by the subsystem or pathway that their identifiers have in BiGG, VMH, KEGG or MetaCyc, so a group may be only a fragment of its pathway.

reaction | equation | compartment | EC | gene rule | PMID
Fatty acid biosynthesis (n-C14:1) | Dodecanoyl-ACP (n-C12:0ACP) + 2 H+ + Malonyl-[acyl-carrier protein] + Nicotinamide adenine dinucleotide phosphate - reduced → Acyl carrier protein + CO2 + H2O + Nicotinamide adenine dinucleotide phosphate + Cis-tetradec-7-enoyl-[acyl-carrier protein] (n-C14:1) | cytosol | - | (k79_111_4 and k79_1596_16 and k79_2223_5 and k79_4324_37 and k79_642_32) or (k79_1596_16 and k79_2223_5 and k79_2928_1 and k79_4324_37 and k79_642_32) | -
B-ketoacyl synthetase (octadecanoate) | Acetyl-CoA + 23 H+ + 8 Malonyl CoA + 16 Nicotinamide adenine dinucleotide phosphate - reduced → 8 CO2 + 9 Coenzyme A + 7 H2O + 16 Nicotinamide adenine dinucleotide phosphate + Octadecanoate (n-C18:0) | cytosol | 2.3.1.41 | k79_111_4 and k79_2997_13 and k79_4324_37 and k79_642_32 | -
B-ketoacyl synthetase (n-C18:1) | Acetyl-CoA + 22 H+ + 8 Malonyl CoA + 15 Nicotinamide adenine dinucleotide phosphate - reduced → 8 CO2 + 9 Coenzyme A + 7 H2O + 15 Nicotinamide adenine dinucleotide phosphate + Octadecenoate (n-C18:1) | cytosol | - | k79_111_4 and k79_2997_13 and k79_4324_37 and k79_642_32 | -
B-ketoacyl synthetase (n-C16:1) | Acetyl-CoA + 19 H+ + 7 Malonyl CoA + 13 Nicotinamide adenine dinucleotide phosphate - reduced → 7 CO2 + 8 Coenzyme A + 6 H2O + Hexadecenoate (n-C16:1) + 13 Nicotinamide adenine dinucleotide phosphate | cytosol | - | k79_111_4 and k79_2997_13 and k79_4324_37 and k79_642_32 | -

Genes: k79_111_4, k79_1596_16, k79_2223_5, k79_4324_37, k79_642_32, k79_2928_1, k79_2997_13